Xenobiotics metabolism in Escherichia coli 09BKT078844
Subsystem of AGORA2 Escherichia coli 09BKT078844, a genome-scale metabolic model of Escherichia coli 09BKT078844, version 2.01. It holds 38 reactions and 42 genes.

1. 2-Aryl-2-methylmalonate carboxy-lyase (AMMCL)
   2-Aryl-2-methylmalonate + H+ <=> 2-Arylpropionate + CO2  (cytosol)
   Genes: BC27_RS10110 or WP_001283518.1

2. alcophosphamide:NAD+ oxidoreductase (APOR)
   Aldophosphamide + H+ + NADH <=> Alcophosphamide + NAD+  (cytosol)
   Genes: BC27_RS16525 or BC27_RS04225 or BC27_RS15315 or BC27_RS00665 or BC27_RS22370

3. 2-carboxybenzaldehyde dehydrogenase (CBZALDDH)
   H2O + NAD+ + o-Formylbenzoic acid <=> 2 H+ + NADH + Phthalate  (cytosol)
   Genes: WP_000799956.1 or BC27_RS05185

4. Cyclohexylamine:oxygen oxidoreductase (deaminating) (CHAOR)
   Cyclohexylamine + H2O + O2 => Cyclohexanone + Hydrogen peroxide + Ammonium  (cytosol)
   Genes: WP_001094279.1 or BC27_RS09145

5. (1-Hydroxycyclohexan-1-yl)acetyl-CoA cyclohexanone-lyase (HCHACHL)
   (1-Hydroxycyclohexan-1-yl)acetyl-CoA <=> Acetyl-CoA + Cyclohexanone + H+  (cytosol)
   Genes: WP_001013510.1 or BC27_RS22235

6. cyclohexane-1,2-dione acylhydrolase (decyclizing) (CHDAH)
   6-Oxohexanoate + H+ <=> Cyclohexan-1,2-dione + H2O  (cytosol)
   Genes: BC27_RS11220

7. Cyclohexa-1,5-dienecarbonyl-CoA hydro-lyase (CHDCCOAHL)
   Cyclohexa-1,5-dienecarbonyl-CoA + H2O <=> 6-Hydroxycyclohex-1-ene-1-carboxyl-CoA  (cytosol)
   Genes: WP_000616237.1

8. cis-2-Chloro-4-carboxymethylenebut-2-en-1,4-olide cis-trans-isomerase (CLCMBCT)
   cis-2-Chlorodienelactone <=> trans-2-Chlorodienelactone  (cytosol)
   Genes: WP_001303591.1 or BC27_RS11225

9. cis-3-Chloro-2-propene-1-ol:NAD+ oxidoreductase (CLPOR)
   cis-3-Chloro-2-propene-1-ol + NAD+ <=> cis-3-Chloroallyl aldehyde + H+ + NADH  (cytosol)
   Genes: BC27_RS16525 or BC27_RS04225 or BC27_RS15315 or BC27_RS00665 or BC27_RS22370

10. Cephalosporin-C acetylhdrolase (CSPRNAH)
   Cephalosporin C + H2O <=> Acetate + Deacetylcephalosporin C + H+  (cytosol)
   Genes: WP_072140340.1

11. Dichloromethane chloride-lyase (chloride-hydrolysing) (DCMTHCL)
   Dichloromethane + H2O <=> 2 Hydrochloric Acid + formaldehyde  (cytosol)
   Genes: BC27_RS03000 or WP_000281680.1 or BC27_RS06895

12. formaldehyde:NAD+ oxidoreductase (mycothiol-formylating) (FALDOR)
   formaldehyde + Mycothiol + NAD+ <=> H+ + NADH + S-Formylmycothiol  (cytosol)
   Genes: WP_000799956.1 or BC27_RS05185

13. 5,6-dihydro-5-fluorouracil amidohydrolase (DHFUAH)
   5,6-Dihydro-5-fluorouracil + H2O <=> alpha-Fluoro-beta-ureidopropionic acid + H+  (cytosol)
   Genes: BC27_RS01185

14. 5-deoxy-5-fluorocytidine aminohydrolase (DOFCAH)
   5-Deoxy-5-fluorocytidine + H2O + H+ <=> 5-Deoxy-5-fluorouridine + Ammonium  (cytosol)
   Genes: BC27_RS21335

15. N-Formimino-L-aspartate iminohydrolase (FASPIH)
   H2O + N-Formimino-L-aspartate <=> N-Formyl-L-aspartate + Ammonium  (cytosol)
   Genes: BC27_RS21400

16. ATP:5-fluorodeoxyuridine 5-phosphotransferase (FDOUPT)
   5-Fluorodeoxyuridine + ATP <=> 5-Fluorodeoxyuridine monophosphate + ADP  (cytosol)
   Genes: WP_001173673.1

17. ATP:5-fluorouridine 5-phosphotransferase (FUDNPT)
   5-Fluorouridine + ATP <=> 5-Fluorouridine monophosphate + ADP  (cytosol)
   Genes: WP_000808390.1 or BC27_RS08150

18. 5-fluorouridine monophosphate:diphosphate phospho-alpha-D-ribosyl-transferase (FUMNPRT)
   5-Fluorouracil + H+ + 5-Phospho-alpha-D-ribose 1-diphosphate <=> 5-Fluorouridine monophosphate + Diphosphate  (cytosol)
   Genes: WP_000334221.1 or BC27_RS10395

19. ATP:guanidinoethyyl-methyl-phosphate phosphotransferase (GEMPPT)
   ATP + Guanidinoethyl methyl phosphate <=> ADP + H+ + N-Phosphoguanidinoethyl methyl phosphate  (cytosol)
   Genes: BC27_RS09520 or WP_000529576.1

20. 3-(hydroxyamino)phenol hydroxymutase (HAPHM)
   3-Hydroxyaminophenol <=> Aminohydroquinone  (cytosol)
   Genes: WP_010904532.1

21. 4-Hydroxybenzoylformate carboxy-lyase (HBZLFCL)
   4-Hydroxybenzoylformate + H+ <=> 4-Hydroxybenzaldehyde (iJN746) + CO2  (cytosol)
   Genes: BC27_RS13580

22. Trichloroethanol:NAD+ Oxidoreductase (HMR_7038), EC 1.1.1.1
   Chloral Hydrate + H+ + NADH => Trichloroethanol + H2O + NAD+  (cytosol)
   Genes: BC27_RS22370 or BC27_RS15315 or BC27_RS00665 or BC27_RS04225 or BC27_RS16525

23. 4-Hydroxymethylsalicylaldehyde: NAD+ Oxidoreductase (HMSALDOR)
   2-Hydroxy-4-hydroxymethyl-benzaldehyde + H2O + NAD+ <=> 4-Hydroxymethylsalicylate + 2 H+ + NADH  (cytosol)
   Genes: WP_000799956.1 or BC27_RS05185

24. 1-Hydroxy-2-naphthaldehyde: NAD+ Oxidoreductase (HNALDOR)
   1-Hydroxy-2-naphthaldehyde + H2O + NAD+ <=> 1-Hydroxy-2-naphthoate + 2 H+ + NADH  (cytosol)
   Genes: BC27_RS05185 or WP_000799956.1

25. 2-hydroxy-6-oxocyclohexane-1-carbonyl-CoA hydrolase (decyclizing) (HOCHCCOAH)
   6-Oxo-2-hydroxycyclohexane-1-carboxyl-CoA + H2O <=> 3-Hydroxypimelyl-CoA + H+  (cytosol)
   Genes: BC27_RS22220 or WP_000419031.1 or BC27_RS11135

26. 4-hydroxy-5-phenyltetrahydro-1,3-oxazin-2-one:NAD+ oxidoreductase (HPTHOOR)
   4-Hydroxy-5-phenyltetrahydro-1,3-oxazin-2-one + NAD+ <=> 5-Phenyl-1,3-oxazinane-2,4-dione + H+ + NADH  (cytosol)
   Genes: BC27_RS04225 or BC27_RS16525 or BC27_RS22370 or BC27_RS15315 or BC27_RS00665

27. 3-Isopropylbut-3-enoyl-CoA thioesterase (IPBET)
   3-Isopropylbut-3-enoyl-CoA + H2O <=> 3-Isopropylbut-3-enoic acid + CoA + 2 H+  (cytosol)
   Genes: WP_000419031.1 or BC27_RS22220 or BC27_RS11135

28. 2-Ketocyclohexane-1-carboxyl-CoA Hydrolase (KCHCCOAH)
   2-Oxocyclohexane-1-carbonyl-CoA + H2O <=> 2 H+ + Pimeloyl-CoA  (cytosol)
   Genes: BC27_RS22220 or WP_000419031.1 or BC27_RS11135

29. ATP:5-methyldeoxycytidine-5-phosphate phosphotransferase (MDOCPPT)
   ATP + Deoxy-5-methylcytidylate <=> 5-Methyldeoxycytidine diphosphate + ADP  (cytosol)
   Genes: WP_000224573.1

30. 3-Methylsalicylaldehyde: NAD+ Oxidoreductase (MSALDOR)
   H2O + 2-Hydroxy-3-methylbenzaldehyde + NAD+ <=> 3-Methylsalicylate + 2 H+ + NADH  (cytosol)
   Genes: WP_000799956.1 or BC27_RS05185

31. 1-Naphthaldehyde: NAD+ Oxidoreductase (NPTHALDOR)
   1-Naphthaldehyde + H2O + NAD+ <=> alpha-Naphthoic acid + 2 H+ + NADH  (cytosol)
   Genes: WP_000799956.1 or BC27_RS05185

32. 2-Naphthaldehyde: NAD+ Oxidoreductase (NPTHLTOR)
   2-Naphthaldehyde + H2O + NAD+ <=> beta-Naphthoic acid + 2 H+ + NADH  (cytosol)
   Genes: WP_000799956.1 or BC27_RS05185

33. Penicillin hydrolase (PCNH)
   H2O + Penicillin <=> H+ + Penicilloic acid  (cytosol)
   Genes: BC27_RS01185

34. Penicillin G Hydrolase (PNCLNH)
   H2O + Penicillin G => Benzylpenicilloic acid + H+  (cytosol)
   Genes: BC27_RS01185

35. 2-phenyl-1,3-propanediol monocarbamate:NAD+ oxidoreductase (PPDMCOR)
   2-Phenyl-1,3-propanediol monocarbamate + NAD+ <=> 3-Carbamoyl-2-phenylpropionaldehyde + H+ + NADH  (cytosol)
   Genes: BC27_RS04225 or BC27_RS16525 or BC27_RS22370 or BC27_RS00665 or BC27_RS15315

36. trans-3-Chloro-2-propene-1-ol:NAD+ oxidoreductase (TCLPOR)
   NAD+ + trans-3-Chloro-2-propene-1-ol <=> H+ + NADH + trans-3-Chloroallyl aldehyde  (cytosol)
   Genes: BC27_RS22370 or BC27_RS00665 or BC27_RS15315 or BC27_RS04225 or BC27_RS16525

37. 6-thioinosine 5-monophosphate:NAD+ oxidoreductase (TIMNPOR)
   6-Thioinosine 5-monophosphate + H2O + NAD+ <=> 6-Thioxanthine 5-monophosphate + H+ + NADH  (cytosol)
   Genes: WP_001299507.1

38. ATP:viomycin O-phosphotransferase (VMCNPT)
   ATP + Viomycin <=> ADP + H+ + O-Phosphoviomycin  (cytosol)
   Genes: WP_000024297.1 or WP_000002907.1 or BC27_RS01805 or BC27_RS18420

Genes: BC27_RS10110, WP_001283518.1, BC27_RS16525, BC27_RS04225, BC27_RS15315, BC27_RS00665, BC27_RS22370, WP_000799956.1, BC27_RS05185, WP_001094279.1, BC27_RS09145, BC27_RS11220, WP_000616237.1, WP_001303591.1, BC27_RS11225, WP_072140340.1, BC27_RS03000, WP_000281680.1, BC27_RS06895, BC27_RS01185, BC27_RS21335, BC27_RS21400, WP_001173673.1, WP_000808390.1, BC27_RS08150, WP_000334221.1, BC27_RS10395, BC27_RS09520, WP_000529576.1, WP_010904532.1, BC27_RS13580, WP_001013510.1, BC27_RS22235, BC27_RS22220, WP_000419031.1, BC27_RS11135, WP_000224573.1, WP_001299507.1, WP_000024297.1, WP_000002907.1, BC27_RS01805, BC27_RS18420